ATP biosynthesis in an organism or community that the file does not name
Subsystem of Cecum.out.p_ctg.gfa.seq.fa.len.linear.fa.bin.684 (ParkinsonLab/ChickenGIT_modeling), a genome-scale metabolic model of an organism or community that the file does not name. It holds 3 reactions and 6 genes.

1. ATP phosphohydrolase (protein-secreting) (rxn00062_c0), EC 7.1.2.2, 3.6.3.14
   H2O + ATP → Phosphate + H+ + ADP  (cytosol)
   Genes: (sequence_9_94061_95551 and sequence_9_96500_97888) or sequence_4_1_1344 or sequence_7_60015_61481 or sequence_7_87649_88644 or sequence_9_14681_13632

2. F(1)-ATPase (rxn08173_c0), EC 7.1.2.2, 3.6.3.14
   Phosphate [cytosol] + ADP [cytosol] + 4 H+ [extracellular space] → H2O [cytosol] + 3 H+ [cytosol] + ATP [cytosol]
   Genes: sequence_9_94061_95551 and sequence_9_96500_97888

3. ATP synthase (three protons for one ATP) (rxn13766_c0), EC 7.1.2.2, 3.6.3.14
   H2O [cytosol] + 2 H+ [cytosol] + ATP [cytosol] → Phosphate [cytosol] + ADP [cytosol] + 3 H+ [extracellular space]
   Genes: sequence_9_94061_95551 and sequence_9_96500_97888